Pentose phosphate pathway in Escherichia coli str. K-12 substr. MG1655
Subsystem of m9-EX_glc__D_e:10.0-EX_glu__L_e:8.33Context_Model (extrevaro/e-merlin), a genome-scale metabolic model of Escherichia coli str. K-12 substr. MG1655. It holds 12 reactions and 15 genes.
The model file names no subsystems; reactions are grouped by the subsystem or pathway that their identifiers have in BiGG, VMH, KEGG or MetaCyc, so a group may be only a fragment of its pathway.

1. Glucose 6-phosphate dehydrogenase, EC 1.1.1.363, 1.1.1.49
   D-Glucose 6-phosphate + NADP+ <=> 6-phospho-D-glucono-1,5-lactone + H+ + NADPH  (cytosol)
   Genes: zwf [b1852]

2. 6-phosphogluconolactonase, EC 3.1.1.31
   6-phospho-D-glucono-1,5-lactone + H2O => 6-Phospho-D-gluconate + H+  (cytosol)
   Genes: pgl [b0767]

3. 6-phosphogluconate dehydratase, EC 4.2.1.12
   6-Phospho-D-gluconate => 2-Dehydro-3-deoxy-D-gluconate 6-phosphate + H2O  (cytosol)
   Genes: edd [b1851]

4. 2-dehydro-3-deoxy-phosphogluconate aldolase, EC 4.1.2.14, 4.1.2.55
   2-Dehydro-3-deoxy-D-gluconate 6-phosphate => Glyceraldehyde 3-phosphate + Pyruvate  (cytosol)
   Genes: eda [b1850]

5. Transketolase, EC 2.2.1.1
   Alpha-D-Ribose 5-phosphate + D-Xylulose 5-phosphate <=> Glyceraldehyde 3-phosphate + Sedoheptulose 7-phosphate  (cytosol)
   Genes: tktB [b2465] or tktA [b2935]

6. Transketolase, EC 2.2.1.1
   D-Erythrose 4-phosphate + D-Xylulose 5-phosphate <=> D-Fructose 6-phosphate + Glyceraldehyde 3-phosphate  (cytosol)
   Genes: tktB [b2465] or tktA [b2935]

7. Transaldolase, EC 2.2.1.2
   Glyceraldehyde 3-phosphate + Sedoheptulose 7-phosphate <=> D-Erythrose 4-phosphate + D-Fructose 6-phosphate  (cytosol)
   Genes: talB [b0008] or talA [b2464]

8. Sedoheptulose 1,7-bisphosphate D-glyceraldehyde-3-phosphate-lyase, EC 4.1.2, 4.1.2.13
   Sedoheptulose 1,7-bisphosphate <=> Dihydroxyacetone phosphate + D-Erythrose 4-phosphate  (cytosol)
   Genes: fbaA [b2925]

9. Phosphofructokinase (s7p), EC 2.7.1, 2.7.1.11
   ATP C10H12N5O13P3 + Sedoheptulose 7-phosphate => ADP C10H12N5O10P2 + H+ + Sedoheptulose 1,7-bisphosphate  (cytosol)
   Genes: pfkA [b3916]

10. Phosphogluconate dehydrogenase, EC 1.1.1.351, 1.1.1.44
   6-Phospho-D-gluconate + NADP+ => CO2 + NADPH + D-Ribulose 5-phosphate  (cytosol)
   Genes: gnd [b2029]

11. Ribulose 5-phosphate 3-epimerase, EC 5.1.3.1
   D-Ribulose 5-phosphate <=> D-Xylulose 5-phosphate  (cytosol)
   Genes: rpe [b3386] or sgcE [b4301]

12. Ribose-5-phosphate isomerase, EC 5.3.1.6
   Alpha-D-Ribose 5-phosphate <=> D-Ribulose 5-phosphate  (cytosol)
   Genes: rpiA [b2914] or rpiB [b4090]

Genes: eda, edd, fbaA, zwf, gnd, pgl, pfkA, rpe, sgcE, rpiA, rpiB, tktB, tktA, talB, talA